One subsystem of SRR9205575.asm1 (Gibbons-Lab/2021_microbiome_course_data), a genome-scale metabolic model of an organism or community that the file does not name: 31 reactions and 13 genes.
The model file names no subsystems; reactions are grouped by the subsystem or pathway that their identifiers have in BiGG, VMH, KEGG or MetaCyc, so a group may be only a fragment of its pathway.

- D-Alanyl-D-alanine + H2O → 2 D-Alanine in the cytosol. D-alanine-D-alanine dipeptidase (EC 3.4.13.22), encoded by k141_47_93. Rhea 20661, 20662; KEGG R07651; MetaNetX MNXR95675.
- L-alanine-L-glutamate + H2O → L-Alanine + L-Glutamate in the cytosol. L-alanyl-gamma-L-glutamate peptidase (EC 3.4.13.18), encoded by k141_14_6 or k141_30_59. Rhea 29335, 29336; MetaNetX MNXR101011.
- H2O + Two disacharide linked murein units, tripeptide crosslinked tetrapeptide (A2pm->D-ala) (middle of chain) → Two linked disacharide tetrapeptide and tripeptide murein units (uncrosslinked, middle of chain) in the periplasm. Murein D,D-endopeptidase (murein3px4p) (periplasm), encoded by k141_16_147 or k141_64_14 or k141_92_160. MetaNetX MNXR101435.
- Two linked disacharide tetrapeptide and tripeptide murein units (uncrosslinked, middle of chain) → N-Acetyl-D-glucosamine(anhydrous)N-Acetylmuramyl-tripeptide + N-Acetyl-D-glucosamine(anhydrous)N-Acetylmuramyl-tetrapeptide in the periplasm. Murein lytic transglycosylase (murein4p3p) (periplasm), encoded by k141_16_150 or k141_24_338. MetaNetX MNXR143246.
- N-Acetyl-D-glucosamine(anhydrous)N-Acetylmuramyl-tripeptide + H2O → L-alanine-D-glutamate-meso-2,6-diaminoheptanedioate + N-Acetyl-D-glucosamine(anhydrous)N-Acetylmuramic acid in the periplasm. N-Acetyl-D-glucosamine(anhydrous)N-Acetylmuramyl-tripeptide amidase (periplasm), encoded by k141_15_99. MetaNetX MNXR95543.
- N-Acetyl-D-glucosamine(anhydrous)N-Acetylmuramic acid [periplasm] + H+ [periplasm] → N-Acetyl-D-glucosamine(anhydrous)N-Acetylmuramic acid [cytosol] + H+ [cytosol]. GlcNAc-anhMurNAc transport in via proton symport (periplasm), encoded by k141_47_39. MetaNetX MNXR95555.
- N-Acetyl-D-glucosamine(anhydrous)N-Acetylmuramic acid + H2O → N-Acetyl-D-glucosamine + 1,6-anhydrous-N-Acetylmuramate in the cytosol. N-Acetyl-D-glucosamine(anhydrous)N-Acetylmuramyl beta -1,4-N-acetylglucosaminidase, no gene assigned. MetaNetX MNXR95550.
- N-Acetyl-D-glucosamine + ATP → N-Acetyl-D-glucosamine 6-phosphate + ADP + H+ in the cytosol. N-acetylglucosamine kinase (EC 2.7.1.59), no gene assigned. Rhea 17417, 17418; KEGG R01201; MetaNetX MNXR95249.
- 1,6-anhydrous-N-Acetylmuramate + ATP + H2O → N-acetylmuramate 6-phosphate + ADP + H+ in the cytosol. 1,6-anhydrous-N-Acetylmuramate kinase, no gene assigned. MetaNetX MNXR95840.
- N-Acetyl-D-glucosamine(anhydrous)N-Acetylmuramyl-tripeptide [periplasm] + H+ [periplasm] → N-Acetyl-D-glucosamine(anhydrous)N-Acetylmuramyl-tripeptide [cytosol] + H+ [cytosol]. GlcNAc-anhMurNAc tripeptide transport in via proton symport (periplasm), encoded by k141_47_39. MetaNetX MNXR95545.
- N-Acetyl-D-glucosamine(anhydrous)N-Acetylmuramyl-tripeptide + H2O → L-alanine-D-glutamate-meso-2,6-diaminoheptanedioate + N-Acetyl-D-glucosamine(anhydrous)N-Acetylmuramic acid in the cytosol. N-Acetyl-D-glucosamine(anhydrous)N-Acetylmuramyl-tripeptide amidase, encoded by k141_15_99. MetaNetX MNXR95543.
- L-alanine-D-glutamate-meso-2,6-diaminoheptanedioate + ATP + UDP-N-acetylmuramate → ADP + H+ + Phosphate + UDP-N-acetylmuramoyl-L-alanyl-D-gamma-glutamyl-meso-2,6-diaminopimelate in the cytosol. UDP-N-acetylmuramate:L-alanyl-gamma-D-glutamyl-meso-diaminopimelate ligase, encoded by k141_92_406. MetaNetX MNXR143440.
- N-Acetyl-D-glucosamine(anhydrous)N-Acetylmuramyl-tetrapeptide + H2O → L-alanine-D-glutamate-meso-2,6-diaminoheptanedioate-D-alanine + N-Acetyl-D-glucosamine(anhydrous)N-Acetylmuramic acid in the periplasm. N-Acetyl-D-glucosamine(anhydrous)N-Acetylmuramyl-tetrapeptide amidase (periplasm), encoded by k141_15_99. MetaNetX MNXR95546.
- L-alanine-D-glutamate-meso-2,6-diaminoheptanedioate-D-alanine + H2O → L-alanine-D-glutamate-meso-2,6-diaminoheptanedioate + D-Alanine in the periplasm. Tetrapeptide L,D-carboxypeptidase (periplasm), encoded by k141_64_14. MetaNetX MNXR95049.
- N-Acetyl-D-glucosamine(anhydrous)N-Acetylmuramyl-tetrapeptide + H2O → D-Alanine + N-Acetyl-D-glucosamine(anhydrous)N-Acetylmuramyl-tripeptide in the periplasm. N-Acetyl-D-glucosamine(anhydrous)N-Acetylmuramyl-tetrapeptide L,D-carboxypeptidase (periplasmic), encoded by k141_64_14. MetaNetX MNXR95547.
- N-Acetyl-D-glucosamine(anhydrous)N-Acetylmuramyl-tetrapeptide [periplasm] + H+ [periplasm] → N-Acetyl-D-glucosamine(anhydrous)N-Acetylmuramyl-tetrapeptide [cytosol] + H+ [cytosol]. GlcNAc-anhMurNAc tetrapeptide transport in via proton symport (periplasm), encoded by k141_47_39. MetaNetX MNXR95549.
- N-Acetyl-D-glucosamine(anhydrous)N-Acetylmuramyl-tetrapeptide + H2O → L-alanine-D-glutamate-meso-2,6-diaminoheptanedioate-D-alanine + N-Acetyl-D-glucosamine(anhydrous)N-Acetylmuramic acid in the cytosol. N-Acetyl-D-glucosamine(anhydrous)N-Acetylmuramyl-tetrapeptide amidase, encoded by k141_15_99. MetaNetX MNXR95546.
- L-alanine-D-glutamate-meso-2,6-diaminoheptanedioate-D-alanine + ATP + UDP-N-acetylmuramate → ADP + H+ + Phosphate + UDP-N-acetylmuramoyl-L-alanyl-D-gamma-glutamyl-meso-2,6-diaminopimelate-D-alanine in the cytosol. UDP-N-acetylmuramate:L-alanyl-gamma-D-glutamyl-meso-diaminopimelate-D-alanine ligase, encoded by k141_92_406. MetaNetX MNXR143441.
- H2O + UDP-N-acetylmuramoyl-L-alanyl-D-gamma-glutamyl-meso-2,6-diaminopimelate-D-alanine → D-Alanine + UDP-N-acetylmuramoyl-L-alanyl-D-gamma-glutamyl-meso-2,6-diaminopimelate in the cytosol. UDP-N-acetylmuramoyl-L-alanyl-D-gamma-glutamyl-meso-2,6-diaminopimelate-D-alanine L,D-carboxypeptidase, no gene assigned. MetaNetX MNXR105116.
- N-Acetyl-D-glucosamine(anhydrous)N-Acetylmuramyl-tetrapeptide + H2O → N-Acetyl-D-glucosamine + 1,6-anhydrous-N-Acetylmuramyl-tetrapeptide in the cytosol. N-Acetyl-D-glucosamine(anhydrous)N-Acetylmuramyl-tetrapeptide beta -1,4-N-acetylglucosaminidase, no gene assigned. MetaNetX MNXR95548.
- 1,6-anhydrous-N-Acetylmuramyl-tetrapeptide + H2O → L-alanine-D-glutamate-meso-2,6-diaminoheptanedioate-D-alanine + 1,6-anhydrous-N-Acetylmuramate in the cytosol. Anhydrous-N-Acetylmuramyl-tetrapeptide amidase, encoded by k141_15_99. MetaNetX MNXR95793.
- 1,6-anhydrous-N-Acetylmuramyl-tetrapeptide + H2O → D-Alanine + 1,6-anhydrous-N-Acetylmuramyl-tripeptide in the cytosol. Anhydrous-N-Acetylmuramyl-tetrapeptide L,D-carboxypeptidase, no gene assigned. MetaNetX MNXR95794.
- 1,6-anhydrous-N-Acetylmuramyl-tripeptide + H2O → L-alanine-D-glutamate-meso-2,6-diaminoheptanedioate + 1,6-anhydrous-N-Acetylmuramate in the cytosol. Anhydrous-N-Acetylmuramyl-tripeptide amidase, encoded by k141_15_99. MetaNetX MNXR95792.
- H2O + Two disacharide linked murein units, pentapeptide crosslinked tetrapeptide (A2pm->D-ala) (middle of chain) → Two linked disacharide pentapeptide and tetrapeptide murein units (uncrosslinked, middle of chain) in the periplasm. Murein D,D-endopeptidase (murein5px4p) (periplasm), encoded by k141_16_147 or k141_64_14 or k141_92_160. MetaNetX MNXR101436.
- H2O + Three disacharide linked murein units (tetrapeptide crosslinked tetrapeptide (A2pm->D-ala) & tetrapeptide corsslinked tetrapeptide (A2pm->D-ala)) (middle of chain) → Three disacharide linked murein units (tetrapeptide crosslinked tetrapeptide (A2pm->D-ala), one uncrosslinked tetrapaptide) (middle of chain) in the periplasm. Murein D,D-endopeptidase (murein4px4px4p) (periplasm), encoded by k141_16_147 or k141_64_14 or k141_92_160. MetaNetX MNXR143211.
- Three disacharide linked murein units (tetrapeptide crosslinked tetrapeptide (A2pm->D-ala), one uncrosslinked tetrapaptide) (middle of chain) → N-Acetyl-D-glucosamine(anhydrous)N-Acetylmuramyl-tetrapeptide + Two disacharide linked murein units, tetrapeptide corsslinked tetrapeptide (A2pm->D-ala) (middle of chain) in the periplasm. Murein lytic transglycosylase (murein4px4p4p) (periplasm), encoded by k141_16_150 or k141_24_338. MetaNetX MNXR143248.
- H2O + Two disacharide linked murein units, tetrapeptide corsslinked tetrapeptide (A2pm->D-ala) (middle of chain) → Two linked disacharide tetrapeptide murein units (uncrosslinked, middle of chain) in the periplasm. Murein D,D-endopeptidase (murein4px4p) (periplasm), encoded by k141_16_147 or k141_64_14 or k141_92_160. MetaNetX MNXR143210.
- Two linked disacharide tetrapeptide murein units (uncrosslinked, middle of chain) → 2 N-Acetyl-D-glucosamine(anhydrous)N-Acetylmuramyl-tetrapeptide in the periplasm. Murein lytic transglycosylase (murein4p4p) (periplasm), encoded by k141_16_150 or k141_24_338. MetaNetX MNXR143245.
- H2O + Two disacharide linked murein units, tripeptide crosslinked tripeptide (A2pm->A2pm) (middle of chain) → Two linked disacharide tripeptide murein units (uncrosslinked, middle of chain) in the periplasm. Murein L,D-endopeptidase (murein3px3p) (periplasm), encoded by k141_16_147 or k141_47_180 or k141_82_16. MetaNetX MNXR143242.
- Two linked disacharide tripeptide murein units (uncrosslinked, middle of chain) → 2 N-Acetyl-D-glucosamine(anhydrous)N-Acetylmuramyl-tripeptide in the periplasm. Murein lytic transglycosylase (murein3p3p) (periplasm), encoded by k141_16_150 or k141_24_338. MetaNetX MNXR143247.
- H2O + Two disacharide linked murein units, pentapeptide corsslinked tripeptide (A2pm->A2pm) (middle of chain) → Two linked disacharide pentapeptide and tripeptide murein units (uncrosslinked, middle of chain) in the periplasm. Murein L,D-endopeptidase (murein5px3p) (periplasm), encoded by k141_16_147 or k141_47_180 or k141_82_16. MetaNetX MNXR143243.

Genes: k141_64_14, k141_15_99, k141_47_39, k141_47_93, k141_14_6, k141_30_59, k141_16_147, k141_92_160, k141_47_180, k141_82_16, k141_16_150, k141_24_338, k141_92_406

Subsystem: Murein Recycling